sucrose degradation IV (sucrose phosphorylase) in Coprococcus comes ATCC 27758
Subsystem of Generated by homology with MetaCyc database (JunGeng/Microbiota-D3), a genome-scale metabolic model of Coprococcus comes ATCC 27758. It holds 3 reactions and 3 genes.

1. fructokinase;ATP:D-fructose 6-phosphotransferase;manno(fructo)kinase, EC 2.7.1.4
   ATP + beta-D-fructofuranose => ADP + beta-D-fructofuranose 6-phosphate + H+  (system)
   Genes: NQ556_RS11565 [WP_008374330.1]
   Rhea 16126; KEGG R00760

2. phosphohexose isomerase;phosphoglucose isomerase;glucose-6-phosphate isomerase;Glucose-6-phosphate isomerase;glucose 6-phosphate isomerase, EC 5.3.1.9
   D-glucose-6-phosphate <=> beta-D-fructofuranose 6-phosphate  (system)
   Genes: NQ556_RS14140 [WP_008373449.1]
   Rhea 11819; KEGG R00771

3. phosphoglucomutase;alpha-phosphoglucomutase, EC 5.4.2.2
   alpha-D-glucopyranose 1-phosphate <=> D-glucose-6-phosphate  (system)
   Genes: NQ556_RS03320 [WP_008372807.1]
   Rhea 23539; KEGG R00959

Genes: NQ556_RS11565, NQ556_RS03320, NQ556_RS14140